Lactobacillus fermentum Lf1 (Tjmoutinho/Lactobacillus): Phenylalanine, tyrosine and tryptophan biosynthesis
Organism: Limosilactobacillus fermentum Lf1
5 reactions and 4 genes.
The model file names no subsystems; reactions are grouped by the subsystem or pathway that their identifiers have in BiGG, VMH, KEGG or MetaCyc, so a group may be only a fragment of its pathway.

reaction | equation | compartment | EC | gene rule | PMID
ATP:shikimate 3-phosphotransferase | ATP + Shikimate ⇌ ADP + H+ + 3-phosphoshikimate | cytosol | 2.7.1.71 | 1318629_._3_._peg_._1012 | -
5-O-(1-Carboxyvinyl)-3-phosphoshikimate phosphate-lyase (chorismate-forming) | 5-O--1-Carboxyvinyl-3-phosphoshikimate → Phosphate + Chorismate | cytosol | 4.2.3.5 | 1318629_._3_._peg_._1016 | -
L-arogenate:2-oxoglutarate aminotransferase | Oxaloacetate + Pretyrosine ⇌ L-Aspartate + Prephenate | cytosol | 2.6.1.57, 2.6.1.78 | 1318629_._3_._peg_._1011 | -
Prephenate:NAD+ oxidoreductase(decarboxylating) | NAD + Prephenate → NADH + CO2 + p-hydroxyphenylpyruvate | cytosol | 1.3.1.12 | 1318629_._3_._peg_._1013 | -
Prephenate:NADP+ oxidoreductase(decarboxylating) | NADP + Prephenate → NADPH + CO2 + p-hydroxyphenylpyruvate | cytosol | 1.3.1.13 | 1318629_._3_._peg_._1013 | -